filtered-Reactions.tbl (DriesClose/Validation-PaRMMoSaHN): Entner-Doudoroff pathway II (non-phosphorylative)
Organism: an organism or community that the file does not name
11 reactions and 5 genes.

1. 3-Phospho-D-erythronate hydro-lyase, EC 4.2.1.11
   3-Phospho-D-erythronate <-> H2O + Phosphoenol-4-deoxy-3-tetrulosonate  (cytosol)
   Genes: KDHFCO_01500 or KDHFCO_01505 or KDHFCO_03280

2. ATP:(R)-glycerate 2-phosphotransferase, EC 2.7.1.31
   ATP + Glycerate -> H+ + ADP + 2-Phospho-D-glycerate  (cytosol)
   Genes: KDHFCO_08780

3. 2-phospho-D-glycerate hydro-lyase (phosphoenolpyruvate-forming), EC 4.2.1.11
   2-Phospho-D-glycerate <-> H2O + Phosphoenolpyruvate  (cytosol)
   Genes: KDHFCO_01500 or KDHFCO_01505 or KDHFCO_03280

4. ATP:pyruvate 2-O-phosphotransferase, EC 2.7.1.40
   H+ + ADP + Phosphoenolpyruvate -> Pyruvate + ATP  (cytosol)
   Genes: KDHFCO_05865

5. GTP:pyruvate 2-O-phosphotransferase, EC 2.7.1.40
   H+ + Phosphoenolpyruvate + GDP -> Pyruvate + GTP  (cytosol)
   Genes: KDHFCO_05865

6. CTP:pyruvate 2-O-phosphotransferase, EC 2.7.1.40
   H+ + Phosphoenolpyruvate + CDP -> Pyruvate + CTP  (cytosol)
   Genes: KDHFCO_05865

7. UTP:pyruvate 2-O-phosphotransferase, EC 2.7.1.40
   H+ + UDP + Phosphoenolpyruvate -> Pyruvate + UTP  (cytosol)
   Genes: KDHFCO_05865

8. ITP:pyruvate 2-O-phosphotransferase, EC 2.7.1.40
   H+ + Phosphoenolpyruvate + IDP -> Pyruvate + ITP  (cytosol)
   Genes: KDHFCO_05865

9. dATP:pyruvate 2-O-phosphotransferase, EC 2.7.1.40
   H+ + Phosphoenolpyruvate + dADP -> Pyruvate + dATP  (cytosol)
   Genes: KDHFCO_05865

10. dGTP:pyruvate 2-O-phosphotransferase, EC 2.7.1.40
   H+ + Phosphoenolpyruvate + dGDP -> Pyruvate + dGTP  (cytosol)
   Genes: KDHFCO_05865

11. NTP:pyruvate O2-phosphotransferase, EC 2.7.1.40
   H+ + Phosphoenolpyruvate + NDP -> Pyruvate + NTP  (cytosol)
   Genes: KDHFCO_05865